One subsystem of SRR9220573.asm1 (Gibbons-Lab/2021_microbiome_course_data), a genome-scale metabolic model of an organism or community that the file does not name: 7 reactions and 9 genes.
The model file names no subsystems; reactions are grouped by the subsystem or pathway that their identifiers have in BiGG, VMH, KEGG or MetaCyc, so a group may be only a fragment of its pathway.

reaction | equation | compartment | EC | gene rule | PMID
Acyl-CoA dehydrogenase (butanoyl-CoA) | Crotonoyl-CoA + H+ + Nicotinamide adenine dinucleotide - reduced → Butanoyl-CoA + Nicotinamide adenine dinucleotide | cytosol | 1.3.1.44, 1.3.1.9, 1.3.99.2 | k141_32_159 | -
Acyl-CoA dehydrogenase (hexanoyl-CoA) | H+ + Trans-Hex-2-enoyl-CoA + Nicotinamide adenine dinucleotide - reduced ⇌ Hexanoyl-CoA (n-C6:0CoA) + Nicotinamide adenine dinucleotide | cytosol | 1.3.1.44 | k141_18_14 or k141_32_159 | -
Acyl-CoA dehydrogenase (octanoyl-CoA) | Nicotinamide adenine dinucleotide + Octanoyl-CoA (n-C8:0CoA) ⇌ H+ + Nicotinamide adenine dinucleotide - reduced + Trans-Oct-2-enoyl-CoA | cytosol | 1.3.99.3 | k141_18_14 or k141_32_159 | -
Fatty acid  CoA ligase  tetradecanoate | ATP + Coenzyme A + Tetradecanoate (n-C14:0) → AMP + Diphosphate + Tetradecanoyl-CoA (n-C14:0CoA) | cytosol | - | k141_20_293 or k141_21_260 or k141_21_80 or k141_9_130 | -
Acyl-CoA dehydrogenase (tetradecanoyl-CoA) | Nicotinamide adenine dinucleotide + Tetradecanoyl-CoA (n-C14:0CoA) ⇌ H+ + Nicotinamide adenine dinucleotide - reduced + Trans-Tetradec-2-enoyl-CoA | cytosol | 1.3.99.3 | k141_18_14 or k141_32_159 | -
3 hydroxyacyl CoA dehydratase  3 hydroxybutanoyl CoA | (S)-3-Hydroxybutanoyl-CoA ⇌ (R)-3-Hydroxybutyryl-CoA | cytosol | - | k141_12_221 or k141_27_79 | -
R hydroxy acyl CoA thioesterase  C40 | (R)-3-Hydroxybutyryl-CoA + H2O → (R)-3-Hydroxybutanoate + Coenzyme A + H+ | cytosol | - | k141_21_205 | -

Subsystem: Fatty Acid Degradation